sucrose biosynthesis I (from photosynthesis) in an organism or community that the file does not name
Subsystem of output_orthofinder_from_CFT073 (PaulineGHG/aucomana), a genome-scale metabolic model of an organism or community that the file does not name. It holds 5 reactions and 7 genes.

reaction | equation | compartment | EC | gene rule | PMID
Fructose-bisphosphate aldolase class II | β-D-fructose 1,6-bisphosphate <=> glycerone phosphate + D-glyceraldehyde 3-phosphate | cytosol | - | (EC042_3134) or (EC042_2329) | -
Glyceraldehyde 3-phosphate dehydrogenase A | D-glyceraldehyde 3-phosphate + phosphate + NAD+ <=> H+ + 3-phospho-D-glyceroyl phosphate + NADH | cytosol | - | (EC042_1547) or (EC042_1945) | -
Phosphoglycerate kinase | 3-phospho-D-glycerate + ATP <=> 3-phospho-D-glyceroyl phosphate + ADP | cytosol | - | EC042_3135 | -
Fructose-1,6-bisphosphatase | β-D-fructose 1,6-bisphosphate + H2O => phosphate + β-D-fructofuranose 6-phosphate | cytosol | - | EC042_4710 | -
Glucose-6-phosphate isomerase | D-glucopyranose 6-phosphate <=> β-D-fructofuranose 6-phosphate | cytosol | - | EC042_4395 | -